One subsystem of filtered-Reactions.tbl (DriesClose/Validation-PaRMMoSaHN), a genome-scale metabolic model of an organism or community that the file does not name: 3 reactions and 4 genes.

1. acetyl-CoA:phosphate acetyltransferase, EC 2.3.1.8
   Phosphate + Acetyl-CoA <-> CoA + Acetylphosphate  (cytosol)
   Genes: BCPNCO_08995

2. ATP:acetate phosphotransferase, EC 2.7.2.1
   ATP + Acetate <-> ADP + Acetylphosphate  (cytosol)
   Genes: BCPNCO_09000

3. pyruvate ferredoxin oxidoreductase, EC 1.2.7.1
   H+ + CO2 + Acetyl-CoA + 2 Reducedferredoxin <-> Pyruvate + CoA + 2 Oxidizedferredoxin  (cytosol)
   Genes: BCPNCO_11425 or BCPNCO_12770

Genes: BCPNCO_08995, BCPNCO_09000, BCPNCO_11425, BCPNCO_12770

Subsystem: lactate fermentation to acetate, CO2 and hydrogen (Desulfovibrionales)